Gut microbiome atlas model msp_0321: Porphyrin and chlorophyll metabolism
Organism: [Clostridium] sp. CAG:411 (metagenomic species pangenome msp_0321)
26 reactions.
The model file names no subsystems; reactions are grouped by the subsystem or pathway that their identifiers have in BiGG, VMH, KEGG or MetaCyc, so a group may be only a fragment of its pathway.

- 2 5-Aminolevulinate → 2 H2O + H+ + Porphobilinogen in the cytosol. 5-Aminolevulinate hydro-lyase(adding 5-aminolevulinate and (EC 4.2.1.24), no gene assigned.
- H2O + 4 Porphobilinogen → 4 NH3 + Hydroxymethylbilane in the cytosol. Porphobilinogen ammonia-lyase (polymerizing) (EC 2.5.1.61, 4.3.1.8), no gene assigned.
- Hydroxymethylbilane ⇌ H2O + UroporphyrinogenIII in the cytosol. Hydroxymethylbilane hydro-lyase(cyclizing) (EC 4.2.1.75), no gene assigned.
- 2 S-Adenosyl-L-methionine + UroporphyrinogenIII ⇌ 2 S-Adenosyl-homocysteine + 2 H+ + Precorrin 2 in the cytosol. S-Adenosyl-L-methionine:uroporphyrin-III C-methyltransferase (EC 2.1.1.107), no gene assigned.
- S-Adenosyl-homocysteine + H+ + Cobalt-precorrin 6 → S-Adenosyl-L-methionine + Cobalt-precorrin 5B in the cytosol. rxn07587 (EC 2.1.1.195), no gene assigned.
- 2 S-Adenosyl-L-methionine + CoproporphyrinogenIII ⇌ 2 CO2 + 2 L-Methionine + ProtoporphyrinogenIX + 2 5'-Deoxyadenosine in the cytosol. coproporphyrinogen-III:S-adenosyl-L-methionine (EC 1.3.99.22), no gene assigned.
- H+ + Acetaldehyde + Cobalt-precorrin 5B → H2O + Cobalt-precorrin 5 in the cytosol. rxn07586 (EC 3.7.1.12), no gene assigned.
- 4 H+ + UroporphyrinogenIII ⇌ 4 CO2 + CoproporphyrinogenIII in the cytosol. Uroporphyrinogen-III carboxy-lyase (EC 4.1.1.37), no gene assigned.
- O2 + 2 H+ + CoproporphyrinogenIII → 2 H2O + 2 CO2 + ProtoporphyrinogenIX in the cytosol. Coproporphyrinogen:oxygen oxidoreductase(decarboxylating) (EC 1.3.3.3), no gene assigned.
- 5-Aminolevulinate ⇌ L-Glutamate1-semialdehyde in the cytosol. (S)-4-Amino-5-oxopentanoate 4,5-aminomutase (EC 5.4.3.8), no gene assigned.
- NADPH + H+ + L-Glutamyl-tRNA-Glu ⇌ NADP + L-Glutamate1-semialdehyde + tRNA-Glu in the cytosol. L-glutamate-semialdehyde: NADP+ (EC 1.2.1.70), no gene assigned.
- ATP + L-Glutamate + H+ + tRNA-Glu → PPi + AMP + L-Glutamyl-tRNA-Glu in the cytosol. L-Glutamate:tRNA(Glu) ligase (AMP-forming) (EC 6.1.1.17, 6.1.1.24), no gene assigned.
- 2 H+ + Siroheme → Sirohydrochlorin + Fe2+ in the cytosol. S-Adenosyl-L-methionine:uroporphyrin-III C-methyltransferase (EC 4.99.1.4), no gene assigned.
- NADH + H+ + Sirohydrochlorin → NAD + Precorrin 2 in the cytosol. S-Adenosyl-L-methionine:uroporphyrin-III C-methyltransferase (EC 1.3.1.76, 2.1.1.107), no gene assigned.
- Protoporphyrin + Fe2+ → Heme + 2 H+ in the cytosol. Protoporphyrin ferro-lyase (EC 4.99.1.1), no gene assigned.
- Nicotinate ribonucleotide + Dimethylbenzimidazole ⇌ H+ + Niacin + alpha-Ribazole 5'-phosphate in the cytosol. Nicotinate-nucleotide:dimethylbenzimidazole (EC 2.4.2.21), no gene assigned.
- H2O + alpha-Ribazole 5'-phosphate → Phosphate + H+ + alpha-Ribazole in the cytosol. alpha-ribazole 5-phosphate phosphatase (EC 3.1.3.73), no gene assigned.
- alpha-Ribazole + Adenosylcobinamide-GDP ⇌ GMP + Calomide in the cytosol. Adenosylcobalamin 5'-phosphate synthase (EC 2.7.8.26), no gene assigned.
- ATP + Cbl ⇌ Calomide + Triphosphate in the cytosol. cob(I)alamin adenosyltransferase (EC 2.5.1.17), no gene assigned.
- Triphosphate + Adenosyl cobyrinate diamide → ATP + Cob(I)yrinate diamide in the cytosol. ATP:cob(I)yrinic acid-a,c-diamide Cobeta-adenosyltransferase (EC 2.5.1.17), no gene assigned.
- Triphosphate + Adenosyl cobinamide → ATP + Cobinamide in the cytosol. ATP:cobinamide Cobeta-adenosyltransferase (EC 2.5.1.17), no gene assigned.
- 4 H+ + UroporphyrinogenI ⇌ 4 CO2 + CoproporphyrinogenI in the cytosol. Uroporphyrinogen I carboxy-lyase (EC 4.1.1.37), no gene assigned.
- Cobalt-precorrin 2 → 2 H+ + Co2+ + Sirohydrochlorin in the cytosol. sirohydrochlorin cobalt-lyase (EC 4.99.1.3), no gene assigned.
- H+ + L-Threonine phosphate → CO2 + (R)-1-Aminopropan-2-yl phosphate in the cytosol. L-threonine-O-3-phosphate carboxy-lyase (EC 4.1.1.81), no gene assigned.
- 2 H2O + 2 ATP + 2 L-Glutamine + Hydrogenobyrinate ⇌ 2 ADP + 2 Phosphate + 2 L-Glutamate + 2 H+ + Hydrogenobyrinate diamide in the cytosol. rxn06887 (EC 6.3.5.9), no gene assigned.
- 2 H2O + 2 ATP + 2 L-Glutamine + Cobyrinate ⇌ 2 ADP + 2 Phosphate + 2 L-Glutamate + 2 H+ + Cob(II)yrinate diamide in the cytosol. rxn06979 (EC 6.3.1.-), no gene assigned.